One subsystem of Path2Models BMID000000142818, a genome-scale metabolic model of Chlamydia trachomatis serovar G (strain G/9768): 10 reactions and 10 genes.
The model assigns no subsystems; reactions are grouped by the KEGG pathway of their KEGG reaction, so a group may be only a fragment of its pathway. Arrows are two-way because the pipeline did not curate directions.

1. ATP:FMN adenylyltransferase, EC 2.7.7.2
   H(+) + ATP + flavin mononucleotide ⇌ diphosphate(3-) + FAD  (intracellular)
   Genes: G9768_00480 or MetaCyc_GJU4_97_MONOMER
   KEGG R00161

2. GTP 7,8-8,9-dihydrolase (diphosphate-forming), EC 3.5.4.25
   3 H2O + GTP ⇌ 2 H(+) + diphosphate(3-) + formate + 2,5-diamino-4-hydroxy-6-(5-phosphonatoribosylamino)pyrimidine(3-)  (intracellular)
   Genes: G9768_03870 or MetaCyc_GJU4_772_MONOMER
   KEGG R00425

3. 2,5-Diamino-6-hydroxy-4-(5-phosphoribosylamino)-pyrimidine 2-aminohydrolase, EC 3.5.4.26
   H(+) + H2O + 2,5-diamino-4-hydroxy-6-(5-phosphonatoribosylamino)pyrimidine(3-) ⇌ NH4(+) + 5-amino-6-(5-phospho-D-ribosylamino)uracil  (intracellular)
   Genes: G9768_03865 or MetaCyc_GJU4_771_MONOMER
   KEGG R03459

4. 5-amino-6-(5-phosphoribitylamino)uracil:NADP+ 1'-oxidoreductase, EC 1.1.1.193
   H(+) + 5-amino-6-(5-phospho-D-ribosylamino)uracil + NADPH ⇌ 5-amino-6-(5-phospho-D-ribitylamino)uracil + NADP(+)  (intracellular)
   Genes: G9768_03865 or MetaCyc_GJU4_771_MONOMER
   KEGG R03458

5. R07280, EC 3.1.3.-
   5-amino-6-(D-ribitylamino)uracil + phosphate ⇌ 5-amino-6-(5-phospho-D-ribitylamino)uracil + H2O  (intracellular)
   KEGG R07280

6. D-ribulose 5-phosphate formate-lyase (L-3,4-dihydroxybutan-2-one 4-phosphate-forming), EC 4.1.99.12
   H(+) + 1-deoxy-L-glycero-tetrulose 4-phosphate + formate ⇌ D-ribulose 5-phosphate(2-)  (intracellular)
   Genes: G9768_03870 or MetaCyc_GJU4_772_MONOMER
   KEGG R07281

7. ATP:riboflavin 5'-phosphotransferase, EC 2.7.1.26
   H(+) + flavin mononucleotide + ADP ⇌ riboflavin + ATP  (intracellular)
   Genes: G9768_00480 or MetaCyc_GJU4_97_MONOMER
   KEGG R00549

8. 6,7-Dimethyl-8-(1-D-ribityl)lumazine:6,7-dimethyl-8-(1-D-ribityl)lumazine 2,3-butanediyltransferase, EC 2.5.1.9
   H(+) + riboflavin + 5-amino-6-(D-ribitylamino)uracil ⇌ H(+) + 2 6,7-dimethyl-8-(1-D-ribityl)lumazine  (intracellular)
   Genes: G9768_02090 or MetaCyc_GJU4_427_MONOMER
   KEGG R00066

9. 5-amino-6-(D-ribitylamino)uracil butanedionetransferase, EC 2.5.1.78, 2.5.1.9
   H(+) + 6,7-dimethyl-8-(1-D-ribityl)lumazine + 2 H2O + phosphate ⇌ H(+) + 1-deoxy-L-glycero-tetrulose 4-phosphate + 5-amino-6-(D-ribitylamino)uracil  (intracellular)
   Genes: G9768_03875 or MetaCyc_GJU4_773_MONOMER
   KEGG R04457

10. CTP:riboflavin 5'-phosphotransferase, EC 2.7.1.161
   H(+) + CDP + flavin mononucleotide ⇌ riboflavin + CTP(3-)  (intracellular)
   Genes: G9768_00480
   KEGG R08574

Subsystem: Riboflavin metabolism